EMBL GEMs Clostridium butyricum KNU L09: Reactions with no subsystem
Organism: Clostridium butyricum KNU L09
19 reactions and 20 genes.

1. Alcohol dehydrogenase (butanol) NADP depnedent (ALCD4y), EC 1.1.1, 1.1.1.-, 1.1.1.1
   NADP+ + Butanol -> Butanal + H+ + NADPH  (cytosol)
   Genes: FF104_RS00675

2. Cysteine transaminase irreversible (CYSTAi), EC 2.6.1.3
   L-Glutamate + Mercaptopyruvate -> 2-Oxoglutarate + L-Cysteine  (cytosol)
   Genes: WP_003428857.1

3. Cysteine lyase (nadph) (CYSLY3)
   L-Cysteine + H+ + NADPH -> L-Alanine + Hydrogen sulfide + NADP+  (cytosol)
   Genes: WP_058141651.1

4. Biomass reaction (Growth)
   0.000215957 10-Formyltetrahydrofolate + 0.497466 L-Alanine + 0.000215957 S-Adenosyl-L-methionine + 0.286451 L-Arginine + 0.233442 L-Asparagine + 0.233442 L-Aspartate + 52.4155 ATP + 0.00504062 Calcium + 0.00504062 Chloride + 0.000557809 CoA + 9.68419e-05 Co2+ + 0.129292 CTP + 0.000686609 Cu2+ + 0.0886878 L-Cysteine + 0.0253397 DATP + 0.0261638 DCTP + 0.0261638 DGTP + 0.0253397 DTTP + 0.000215957 FAD + 0.00650293 Fe2+ + 0.00756142 Fe3+ + 0.254849 L-Glutamine + 0.254849 L-Glutamate + 0.59329 Glycine + 0.208303 GTP + 47.0666 H2O + 0.0917461 L-Histidine + 0.281354 L-Isoleucine + 0.189029 Potassium + 0.436303 L-Leucine + 0.332324 L-Lysine + 0.148832 L-Methionine + 0.00840103 Magnesium + 0.000215957 5,10-Methylenetetrahydrofolate + 0.000669178 Mn2+ + 9.68419e-05 Menaquinol 8 + 0.00177318 NAD+ + 0.000432883 NADP+ + 0.179414 L-Phenylalanine + 0.214074 L-Proline + 0.000215957 Pyridoxal 5'-phosphate + 0.000215957 Riboflavin + 0.208977 L-Serine + 0.004201 Sulfate + 0.000215957 5,6,7,8-Tetrahydrofolate + 0.000215957 Thiamine diphosphate + 0.245675 L-Threonine + 0.0550478 L-Tryptophan + 0.133541 L-Tyrosine + 0.0968419 Undecaprenyl-diphospho-N-acetylmuramoyl-(N-acetylglucosamine)-L-ala-D-glu-meso-2,6-diaminopimeloyl-D-ala-D-ala + 0.139553 UTP + 0.409798 L-Valine + 0.000330231 Zinc -> 52.2462 ADP + 52.2462 H+ + 52.242 Phosphate + 0.749462 Diphosphate  (cytosol)

5. SCYSSL (SCYSSL_1)
   2 Reduced glutathione + S-Sulfo-L-cysteine <-> L-Cysteine + Oxidized glutathione + H+ + Sulfite  (cytosol)

6. Sulfite reductase (ferredoxin dependent) (SULR3_1)
   8 H+ + Sulfite + 3 Ferredoxin (reduced form 4:2) -> 3 H2O + Hydrogen sulfide + 3 Ferredoxin (oxidized form 4:2)  (cytosol)
   Genes: asrB and WP_058877161.1

7. Oxygen Independent coproporphyrinogen-III oxidase (CPPPGOAN2_1)
   2 S-Adenosyl-L-methionine + Coproporphyrinogen III + 2 NADPH + 2 Ferredoxin (oxidized form 4:2) -> 2 CO2 + 2 5'-Deoxyadenosine + 2 H+ + 2 L-Methionine + 2 NADP+ + Protoporphyrinogen IX + 2 Ferredoxin (reduced form 4:2)  (cytosol)
   Genes: WP_058141761.1

8. Ferredoxin : nadp reductase (FRNDPR2r_1)
   H+ + NADH + 2 NADP+ + Ferredoxin (reduced form 4:2) -> NAD+ + 2 NADPH + Ferredoxin (oxidized form 4:2)  (cytosol)
   Genes: WP_003428910.1

9. Pyruvate synthase (POR_2)
   CoA + Pyruvate + Ferredoxin (oxidized form 4:2) <-> Acetyl-CoA + CO2 + H+ + Ferredoxin (reduced form 4:2)  (cytosol)
   Genes: WP_027637172.1

10. Nitrogenase (NIT1b_1)
   16 ATP + 16 H2O + 4 Ferredoxin (reduced form 4:2) + Nitrogen -> 16 ADP + 6 H+ + H2 + 2 Ammonium + 16 Phosphate + 4 Ferredoxin (oxidized form 4:2)  (cytosol)
   Genes: nifH and FF104_RS18535 and WP_043853859.1

11. 3 hydroxyacyl CoA dehydratase  3 hydroxydodecanoyl CoA (ECOAH5_2)
   (S)-3-Hydroxydodecanoyl-CoA <-> H2O + Trans Dodec 2 enoyl CoA  (cytosol)
   Genes: FF104_RS16410

12. Glutaredoxin reductase (GRXR), EC 1.8.4.2
   Glutaredoxin (oxidized) + 2 Reduced glutathione -> Glutaredoxin (reduced) + Oxidized glutathione  (cytosol)
   Genes: FF104_RS17285

13. Glutathione peroxidase (GTHPe_1)
   Oxidized glutathione + 2 H2O <-> 2 Reduced glutathione + Hydrogen peroxide  (extracellular space)
   Genes: FF104_RS21255

14. 3 hydroxyacyl CoA dehydrogenase  acetoacetyl CoA (HACD1_2)
   Acetoacetyl-CoA + H+ + NADH <-> NAD+ + S 3 Hydroxybutyryl CoA  (cytosol)
   Genes: FF104_RS16390

15. 3 hydroxyacyl CoA dehydratase  3 hydroxybutanoyl CoA (ECOAH1_2)
   S 3 Hydroxybutyryl CoA <-> Crotonoyl-CoA + H2O  (cytosol)
   Genes: FF104_RS16410

16. Acetohydroxy acid isomeroreductase (KARA1i), EC 1.1.1.86
   (S)-2-Acetolactate + H+ + NADPH -> (R)-2,3-Dihydroxy-3-methylbutanoate + NADP+  (cytosol)
   Genes: ilvC

17. NADH oxidase (NOX), EC 1.6.3.3
   H+ + NADH + O2 -> Hydrogen peroxide + NAD+  (cytosol)
   Genes: FF104_RS11305 and FF104_RS11310

18. Phosphoglycerate mutase (PGM_1), EC 5.4.2.12
   3-Phospho-D-glycerate <-> D-Glycerate 2-phosphate  (cytosol)
   Genes: FF104_RS07585

19. Succinyldiaminopimelate transaminase (SDPTAi), EC 2.6.1.17
   L-Glutamate + N-Succinyl-2-L-amino-6-oxoheptanedioate -> 2-Oxoglutarate + N-Succinyl-LL-2,6-diaminoheptanedioate  (cytosol)
   Genes: WP_058146673.1